gapseq_com (YunliEricHsieh/IMIC): catechol degradation to 2-hydroxypentadienoate I
Organism: an organism or community that the file does not name
4 reactions and 4 genes.
The model file names no subsystems; reactions are grouped by the subsystem or pathway that their identifiers have in BiGG, VMH, KEGG or MetaCyc, so a group may be only a fragment of its pathway.

reaction | equation | compartment | EC | gene rule | PMID
2-hydroxymuconate-semialdehyde formylhydrolase | 2-Hydroxymuconic semialdehyde-c0 + H2O-c0 -> H+-c0 + Oxopent-4-enoate-c0 + Formate-c0 | c 8 | - | HLX50_01755 | -
2-Hydroxy-5-methyl-cis,cis-muconic semialdehyde formylhydrolase | 2-Hydroxy-5-methyl-cis,cis-muconic semialdehyde-c0 + H2O-c0 -> H+-c0 + Formate-c0 + 2-Oxohex-trans-4-enoate-c0 | c 8 | - | HLX50_10795 | -
2-hydroxy-6-oxoocta-2,4,7-trienoate formylhydrolase | 2-Hydroxy-6-oxoocta-2,4,7-trienoate-c0 + H2O-c0 -> H+-c0 + Oxopent-4-enoate-c0 + Acrylate-c0 | c 8 | - | HLX50_20110 | -
2-Hydroxy-5-methyl-cis,cis-muconic-semialdehyde formylhydrolase | 2-Hydroxy-5-methyl-cis,cis-muconic semialdehyde-c0 + H2O-c0 -> H+-c0 + 2-Hydroxy-cis-hex-2,4-dienoate-c0 + Formate-c0 | c 8 | - | HLX50_21315 | -